Afipia (asaldivar93/cobra): Reactions with no subsystem (part 4 of 6)
Organism: an organism or community that the file does not name
1248 reactions and 2859 genes.

587. _GLUTAMATESYN_RXN
   2-Oxoglutarate + L-Glutamine + NADPH + H+ => 2 L-Glutamate + NADP+  (cytosol)
   Genes: EG10403 or EG10404 or G-9964 or G-9965 or G-9961 or G-9960 or G-9959

588. _RXN_8954
   GDP-4-dehydro-6-deoxy-D-mannose + L-Glutamate => 2-GDP-(2S,3S,6R)-3-hydroxy-5-amino-6-methyl-3,6-dihydro-2H-pyran + 2-Oxoglutarate + H2O + H+  (cytosol)
   Genes: G-10352

589. _GLUTAMATE_DEHYDROGENASE_NADP__RXN
   NADH + 2-Oxoglutarate + Ammonia + H+ => NAD+ + H2O + L-Glutamate  (cytosol)
   Genes: G-205 or HS07548 or HS00018 or G-11934

590. _RXN_13596
   FQYJGWJSECSVLP-AZKAKUJRSA-K + L-Glutamate => (2S,3S,4R,5R,6R)-5-(acetylamino)-4-ammonio-6-({[({[(2R,3S,4R,5R)-5-(2,4-dioxo-3,4-dihydropyrimidin-1(2H)-yl)-3,4-dihydroxytetrahydrofuran-2-yl]methoxy}phosphinato)oxy]phosphinato}oxy)-3-hydroxytetrahydro-2H-pyran-2-carboxylate + 2-Oxoglutarate  (cytosol)
   Genes: G-15294

591. _PUTTRANSAM_RXN
   Putrescine + 2-Oxoglutarate => 4-Aminobutanal + L-Glutamate  (cytosol)
   Genes: G7596

592. _AMINOBUTDEHYDROG_RXN
   4-Aminobutanal + NAD+ + H2O => 4-Aminobutanoate + NADH + 2 H+  (cytosol)
   Genes: G-5 or AT3G48170 or HS06992 or EG10036 or G6755

593. _RXN0_3901
   Putrescine + L-Glutamate + ATP <=> H+ + N(5)-(4-aminobutyl)-L-glutamine + ADP + Phosphate  (cytosol)
   Genes: G6644

594. _RXN0_3921
   N(5)-(4-aminobutyl)-L-glutamine + H2O + O2 => Gamma-glutamyl-gamma-butyraldehyde + Hydrogen peroxide + Ammonia  (cytosol)
   Genes: EG11822

595. _RXN0_3922
   Gamma-glutamyl-gamma-butyraldehyde + NAD+ + H2O => Gamma-glutamyl-gamma aminobutyric acid + NADH + 2 H+  (cytosol)
   Genes: EG10036

596. _RXN0_3942
   Gamma-glutamyl-gamma aminobutyric acid + H2O => L-Glutamate + 4-Aminobutanoate  (cytosol)
   Genes: G6645

597. _GLUTCYSLIG_RXN
   L-Glutamate + L-Cysteine + ATP <=> Gamma-L-Glutamyl-L-cysteine + ADP + Phosphate + H+  (cytosol)
   Genes: G-7664 or G-7663 or HS00434 or HS00071 or AT4G23100 or G-14594 or G-15982 or G-63034 or EG10418

598. _GLUTATHIONE_SYN_RXN
   Glycine + Gamma-L-Glutamyl-L-cysteine + ATP <=> Reduced glutathione + ADP + Phosphate + H+  (cytosol)
   Genes: HS02174 or G-7662 or AT5G27380 or G-63035 or EG10419

599. _RXN_2961
   Formaldehyde + Reduced glutathione <=> Hydroxymethylglutathione  (cytosol)
   Genes: G-3142

600. _RXN_2962
   Hydroxymethylglutathione + NAD+ => S-Formylglutathione + NADH + H+  (cytosol)
   Genes: G-3141 or G-3121 or YDL168W or HS10601 or EG50010

601. _S_FORMYLGLUTATHIONE_HYDROLASE_RXN
   S-Formylglutathione + H2O => H+ + Formate + Reduced glutathione  (cytosol)
   Genes: G-3143 or EG12026 or G6208

602. _FHLMULTI_RXN
   H+ + Formate => CO2 + H2  (cytosol)
   Genes: EG10285 or EG10478 or EG10475 or EG10480 or EG10479 or EG10476 or EG10477 Closed in the default model.

603. _RXN0_723
   Formate + CTP + H+ => DCTP + CO2 + H2O  (cytosol)
   Genes: EG11417

604. _DCDPKIN_RXN
   DCDP + ATP <=> DCTP + ADP  (cytosol)
   Genes: HS04463 or HS00300 or AT4G09320 or YKL067W or EG10650 or EG10032

605. _DCTP_DEAM_RXN
   H+ + H2O + DCTP => Ammonia + DUTP  (cytosol)
   Genes: G-12116 or EG11418

606. _DUDPKIN_RXN
   DUDP + ATP <=> DUTP + ADP  (cytosol)
   Genes: HS04463 or HS00300 or AT4G09320 or YKL067W or EG10650

607. _DUTP_PYROP_RXN
   DUTP + H2O => H+ + DUMP + Diphosphate  (cytosol)
   Genes: G-12118 or HS05235 or AT3G46940 or G7164 or EG10251

608. _RXN_8850
   DUMP + 5,10-Methylenetetrahydrofolate + NADPH + H+ => NADP+ + 5,6,7,8-Tetrahydrofolate + DTMP  (cytosol)
   Genes: G-12103 or G-12110 or G-12111 or G185E-7003

609. _DTMPKI_RXN
   ATP + DTMP <=> ADP + DTDP  (cytosol)
   Genes: G185E-7521 or AT5G59440 or HS09745 or YJR057W or EG12302

610. _DTDPKIN_RXN
   DTDP + ATP <=> DTTP + ADP  (cytosol)
   Genes: HS04463 or HS00300 or G-12119 or AT4G09320 or YKL067W or EG10650 or EG10032

611. _DTDPGLUCOSEPP_RXN
   DTTP + 1-O-phosphono-alpha-D-glucopyranose + H+ <=> DTDPglucose + Diphosphate  (cytosol)
   Genes: G-14788 or G-14824 or G-14872 or G-14873 or G-14891 or G-15268 or G-15349 or G-16079 or G-17639 or G-17851 or G-17882 or G-27219 or G-12396 or G-44102 or G-44655 or G-58749 or EG11454 or EG11978

612. _DTDPGLUCDEHYDRAT_RXN
   DTDPglucose => H2O + DTDP-4-dehydro-6-deoxy-D-glucose  (cytosol)
   Genes: G-14772 or G-14822 or G-14871 or G-14874 or G-14890 or G-15269 or G-15350 or G-16080 or G-17640 or G-17852 or G-17881 or G-27220 or G-12397 or G-44101 or G-44656 or EG11453 or EG12412

613. _DTDPDEHYDRHAMEPIM_RXN
   DTDP-4-dehydro-6-deoxy-D-glucose => DTDP-4-KETO-L-RHAMNOSE  (cytosol)
   Genes: G-15270 or G-16081 or G-27221 or G-44657 or AT1G63000 or EG11979

614. _DTDPDEHYRHAMREDUCT_RXN
   DTDP-4-KETO-L-RHAMNOSE + NADPH + H+ <=> Thymidine 5'-(trihydrogen diphosphate), P'-(6-deoxy-beta-L-mannopyranosyl) ester + NADP+  (cytosol)
   Genes: G-15271 or G-27222 or AT1G63000

615. _BM_DNA
   9.84175e-06 DATP + 9.84175e-06 DTTP + 1.12544e-05 DCTP + 1.17544e-05 DGTP => DNA  (cytosol)

616. _THYKI_RXN
   Thymidine + ATP <=> H+ + DTMP + ADP  (cytosol)
   Genes: G-15530 or HS09420 or HS09657 or AT5G23070 or AT3G07800 or GJAJ-5254 or EG10994

617. _RXN0_724
   Formate + UTP + H+ => DUTP + CO2 + H2O  (cytosol)
   Genes: EG11417

618. _RXN0_745
   Formate + ATP + H+ => CO2 + DATP + H2O  (cytosol)
   Genes: EG11417

619. _DADPKIN_RXN
   DADP + ATP <=> DATP + ADP  (cytosol)
   Genes: HS04463 or HS00300 or AT4G09320 or YKL067W or EG10650

620. _RXN0_746
   Formate + GTP + H+ => DGTP + CO2 + H2O  (cytosol)
   Genes: EG11417

621. _DGDPKIN_RXN
   DGDP + ATP <=> DGTP + ADP  (cytosol)
   Genes: HS04463 or HS00300 or AT4G09320 or YKL067W or EG10650 or EG10032

622. _1212_RXN
   Formate + NAD+ => CO2 + NADH  (cytosol)
   Genes: G-3266 or G-3262 or G-3261 or G-14998 or G-55053 or G-55054 or AT5G14780

623. _GLYOXI_RXN
   Methylglyoxal + Reduced glutathione => (R)-S-Lactoylglutathione  (cytosol)
   Genes: YML004C or G-9881 or G6891

624. _GLYOXII_RXN
   (R)-S-Lactoylglutathione + H2O => H+ + Reduced glutathione + D-Lactate  (cytosol)
   Genes: YDR272W or EG12026 or G6475 or G6099

625. _RXN_11103
   ATP + L-Glutamate + 5,6,7,8-tetrahydromethanopterin => H+ + Tetrahydrosarcinapterin + ADP + Phosphate  (cytosol)
   Genes: G-11705

626. _RXN_13589
   (2S,3S,4R,5R,6R)-5-(acetylamino)-4-ammonio-6-({[({[(2R,3S,4R,5R)-5-(2,4-dioxo-3,4-dihydropyrimidin-1(2H)-yl)-3,4-dihydroxytetrahydrofuran-2-yl]methoxy}phosphinato)oxy]phosphinato}oxy)-3-hydroxytetrahydro-2H-pyran-2-carboxylate + Acetyl-CoA <=> GZLIMKLKXDFTJR-LTMKHLKMSA-N + CoA + H+  (cytosol)
   Genes: G-15295

627. _51323_RXN
   GZLIMKLKXDFTJR-LTMKHLKMSA-N <=> GZLIMKLKXDFTJR-ZVWGYSLJSA-N  (cytosol)
   Genes: G-15296

628. _RXN_15217
   H+ + 2-GDP-(2S,3S,6R)-3-hydroxy-5-amino-6-methyl-3,6-dihydro-2H-pyran <=> 2-GDP-(2S,3S,6R)-3-hydroxy-5-imino-6-methyloxane  (cytosol)

629. _RXN_15218
   2-GDP-(2S,3S,6R)-3-hydroxy-5-imino-6-methyloxane + H2O <=> ACAXSHCRYZSKNE-FFJBUIDMSA-L + Ammonia  (cytosol)

630. _RXN_8955
   ACAXSHCRYZSKNE-FFJBUIDMSA-L + NADH + H+ <=> GDP-beta-L-colitose + NAD+  (cytosol)
   Genes: G-10353

631. _PHOSPHASERSYN_RXN
   CDP-diacylglycerol(2-) + L-Serine <=> CMP + Phosphatidylserine + H+  (cytosol)
   Genes: G-9858 or G-11081 or EG10781

632. _PHOSPHASERDECARB_RXN
   Phosphatidylserine + H+ <=> L-1-PHOSPHATIDYL-ETHANOLAMINE + CO2  (cytosol)
   Genes: HS01985 or AT5G57190 or AT4G25970 or AT4G16700 or EG10775

633. _RXN_12195
   H2O + CTP => H+ + Phosphate + CDP  (cytosol)
   Genes: HS06064 or G-15527

634. _CDPREDUCT_RXN
   CDP + Reduced thioredoxin => DCDP + Oxidized thioredoxin + H2O  (cytosol)
   Genes: G-12120 or G-12124 or G-12125 or HS10398 or HS09541 or AT3G23580 or AT2G21790 or YER070W or YGR180C or YJL026W or EG10661 or EG10660

635. _1848_RXN
   3'-Phosphoadenylyl sulfate + Reduced thioredoxin <=> Adenosine 3',5'-bisphosphate + Oxidized thioredoxin + 2 H+ + Sulfite  (cytosol)
   Genes: YPR167C or EG10189

636. _325_BISPHOSPHATE_NUCLEOTIDASE_RXN
   Adenosine 3',5'-bisphosphate + H2O => Phosphate + AMP  (cytosol)
   Genes: EG10043

637. _THIOREDOXIN_REDUCT_NADPH_RXN
   Oxidized thioredoxin + NADPH + H+ => Reduced thioredoxin + NADP+  (cytosol)
   Genes: G-195 or G-11627 or EG11032

638. _UDPREDUCT_RXN
   UDP + Reduced thioredoxin => DUDP + Oxidized thioredoxin + H2O  (cytosol)
   Genes: HS10398 or HS09541 or AT3G23580 or AT2G21790 or YER070W or YGR180C or YJL026W or EG10661 or EG10660

639. _ADPREDUCT_RXN
   ADP + Reduced thioredoxin => DADP + Oxidized thioredoxin + H2O  (cytosol)
   Genes: HS10398 or HS09541 or AT3G23580 or AT2G21790 or YER070W or YGR180C or YJL026W or EG10661 or EG10660

640. _RXN0_747
   ADP + Reduced-NrdH-Proteins <=> DADP + Oxidized-NrdH-Proteins + H2O  (cytosol)
   Genes: G-10550 or G-10551 or EG12381 or EG20257

641. _RXN0_748
   GDP + Reduced-NrdH-Proteins <=> DGDP + Oxidized-NrdH-Proteins + H2O  (cytosol)
   Genes: G-10550 or G-10551 or EG12381 or EG20257

642. _GDPREDUCT_RXN
   GDP + Reduced thioredoxin => DGDP + Oxidized thioredoxin + H2O  (cytosol)
   Genes: HS10398 or HS09541 or AT3G23580 or AT2G21790 or YER070W or YGR180C or YJL026W or EG10661 or EG10660

643. _RXN_2364
   2-sulfoacetaldehyde + Phosphate <=> H+ + Acetyl phosphate + Sulfite  (cytosol)
   Genes: XSC or G-2681 or G-2722 or G-2724 or G-12229

644. _PHOSACETYLTRANS_RXN
   Phosphate + Acetyl-CoA <=> Acetyl phosphate + CoA  (cytosol)
   Genes: G-102 or G-357 or G-228 or G-153 or G-2721 or G-9946 or G-10258 or G-12228 or STM2047 or GIO2-991 or EG20173 or G7288

645. _SULFITE_REDUCT_RXN
   3 NADPH + 5 H+ + Sulfite <=> Hydrogen sulfide + 3 NADP+ + 3 H2O  (cytosol)
   Genes: YJR137C or YFR030W or EG10190 or EG10191

646. _ACETYLHOMOSER_CYS_RXN
   O Acetyl L homoserine + Hydrogen sulfide => H+ + L-Homocysteine + Acetate  (cytosol)
   Genes: YLR303W or G-7085 or G18NG-10215

647. _ACSERLY_RXN
   O-Acetyl-L-serine + Hydrogen sulfide => L-Cysteine + Acetate + H+  (cytosol)
   Genes: AT4G14880 or AT2G43750 or AT3G59760 or G-16008 or G-58359 or EG10193 or EG10192

648. _CYSTEINE__TRNA_LIGASE_RXN
   TRNA(Cys) + L-Cysteine + ATP <=> L-Cysteinyl-tRNA(Cys) + Diphosphate + AMP  (cytosol)
   Genes: EG10196

649. _RXN_12588
   Unsulfurated-Sulfur-Acceptors + L-Cysteine => L-Alanine + S-sulfanyl-[sulfur acceptor]  (cytosol)
   Genes: G6906 or G3O-29283 or BSU29590 or HS01304 or G7325

650. _CDPKIN_RXN
   CDP + ATP => CTP + ADP  (cytosol)
   Genes: HS04463 or HS00300 or AT4G09320 or YKL067W or EG10650 or EG10032

651. _RXN_12239
   CTP + (6S)-5-acetamido-6-[(1R,2R)-1-acetamido-2-hydroxypropyl]-3,5-dideoxy-alpha-L-threo-hex-2-ulopyranosonate => CMP-N,N-diacetyllegionaminate + Diphosphate  (cytosol)
   Genes: G-12623 or G-15418

652. _BM_RNA
   4.13333e-05 ATP + 6.75257e-05 UTP + 6.78765e-05 CTP + 8.75243e-05 GTP => RNA  (cytosol)

653. _RXN_11832
   ATP + CMP <=> ADP + CDP  (cytosol)
   Genes: G-180 or HS08663 or AT5G26667 or YKL024C or EG11265

654. _THIAZOLSYN2_RXN
   Dehydroglycine + 1-deoxy-D-xylulose 5-phosphate + Thiocarboxyadenylated-ThiS-Proteins <=> (2R,5Z)-4-methyl-5-[2-(phosphonatooxy)ethylidene]-2,5-dihydro-1,3-thiazole-2-carboxylate + Thi-S + 2 H2O  (cytosol)
   Genes: BSU11690 or EG11589

655. _RXN_9789
   Thi-S + ATP + H+ <=> Adenylated-ThiS-Proteins + Diphosphate  (cytosol)
   Genes: BSU11700 or EG11587

656. _RXN0_882
   2-C-methyl-D-erythritol 2,4-cyclodiphosphate + H+ + 2 Reduced ferredoxin => 1-hydroxy-2-methyl-2-(E)-butenyl 4-diphosphate + 2 Oxidized ferredoxin + H2O  (cytosol)
   Genes: AT5G60600

657. _FERREDOXIN__NITRITE_REDUCTASE_RXN
   Nitrite + 8 H+ + 6 Reduced ferredoxin => Ammonia + 6 Oxidized ferredoxin + 2 H2O  (cytosol)
   Genes: SYNPCC7942_1240

658. _1772_RXN
   Nitrate + 2 H+ + 2 Reduced ferredoxin => Nitrite + 2 Oxidized ferredoxin + H2O  (cytosol)
   Genes: G-10230 or G-10231

659. _TOLUENE_SIDE_CHAIN_MONOOXYGENASE_RXN
   O2 + 2 H+ + 2 Reduced ferredoxin + Toluene => Benzyl alcohol + 2 Oxidized ferredoxin + H2O  (cytosol)
   Genes: G-2062 or G-1842

660. _BENZYL_ALC_DEHYDROGENASE_RXN
   Benzyl alcohol + NAD+ <=> H+ + Benzaldehyde + NADH  (cytosol)
   Genes: G-2063

661. _BENZALDEHYDE_DEHYDROGENASE_NAD__RXN
   Benzaldehyde + H2O + NAD+ => Benzoate + NADH + 2 H+  (cytosol)
   Genes: G-2065 or G-1841 or G-11841 or AT1G04580

662. _BENZOATE_12_DIOXYGENASE_RXN
   Benzoate + NADH + H+ + O2 => Cis-1,2-Dihydroxycyclohexa-3,5-diene-1-carboxylate + NAD+  (cytosol)
   Genes: G-2083 or G-2081 or G-2082 or G-10986 or G-10984 or G-10985

663. _13125_RXN
   Cis-1,2-Dihydroxycyclohexa-3,5-diene-1-carboxylate + NAD+ => Catechol + CO2 + NADH  (cytosol)
   Genes: G-2084 or G-10983

664. _CATECHOL_12_DIOXYGENASE_RXN
   Catechol + O2 => 2 H+ + Cis,cis-Muconate  (cytosol)
   Genes: G-2485 or G-11012 or G-11205

665. _MUCONATE_CYCLOISOMERASE_RXN
   H+ + Cis,cis-Muconate <=> (+)-Muconolactone  (cytosol)
   Genes: G-2486 or G-11013 or G-11206

666. _MUCONOLACTONE_DELTA_ISOMERASE_RXN
   (+)-Muconolactone => 5-Oxo-4,5-dihydrofuran-2-acetate  (cytosol)
   Genes: G-2487 or G-11207 or G-11218

667. _3_OXOADIPATE_ENOL_LACTONASE_RXN
   H2O + 5-Oxo-4,5-dihydrofuran-2-acetate => H+ + 3-Oxoadipate  (cytosol)
   Genes: G-2289

668. _3_OXOADIPATE_COA_TRANSFERASE_RXN
   Succinyl-CoA + 3-Oxoadipate => Succinate + 3-Oxoadipyl-CoA  (cytosol)
   Genes: G-2291 or G-2290

669. _RXN_3641
   3-Oxoadipyl-CoA + CoA <=> Succinyl-CoA + Acetyl-CoA  (cytosol)
   Genes: G-2292 or G-9823 or G-12263 or G6718

670. _R102_RXN
   L-2,4-Diaminobutanoate + Acetyl-CoA <=> H+ + (2S)-2-azaniumyl-4-acetamidobutanoate + CoA  (cytosol)
   Genes: G-131

671. _R103_RXN
   (2S)-2-azaniumyl-4-acetamidobutanoate => Ectoine + H2O  (cytosol)
   Genes: G-132

672. _BM_Ectoine
   0.000106 Ectoine => Ectoine  (cytosol)

673. _R125_RXN
   (5S)-5-amino-3-oxohexanoic acid + Acetyl-CoA => 3'-phosphoadenosine 5'-{3-[(3R)-4-{[3-({2-[(L-3-aminobutanoyl)sulfanyl]ethyl}amino)-3-oxopropyl]amino}-3-hydroxy-2,2-dimethyl-4-oxobutyl] dihydrogen diphosphate} + Acetoacetate  (cytosol)
   Genes: G-10295 Closed in the default model.

674. _43114_RXN
   3'-phosphoadenosine 5'-{3-[(3R)-4-{[3-({2-[(L-3-aminobutanoyl)sulfanyl]ethyl}amino)-3-oxopropyl]amino}-3-hydroxy-2,2-dimethyl-4-oxobutyl] dihydrogen diphosphate} => Ammonia + Crotonoyl-CoA  (cytosol)
   Genes: G-10296

675. _RXN_2802
   2 Acetyl-CoA + CO2 + ETF-Oxidized + 2 NADPH + 2 H+ => CoA + ETF-Reduced + Glyoxylate + 2 NADP+ + Propanoyl-CoA  (cytosol) Closed in the default model.

676. _MALYL_COA_LYASE_RXN
   (3S)-3-Carboxy-3-hydroxypropanoyl-CoA <=> Glyoxylate + Acetyl-CoA  (cytosol)
   Genes: G-2882 or G-10359 or G-10372 or G-12545 or G-54992 or G-12554

677. _RXN_8889
   Acetyl-CoA + Gamma-hydroxybutyrate => Acetate + 4-Hydroxybutanoyl-CoA  (cytosol)
   Genes: G-10254 or G-10270

678. _RXN_8890
   4-Hydroxybutanoyl-CoA => Crotonoyl-CoA + H2O  (cytosol)
   Genes: G-54996 or G-10490 or G-10271

679. _RXN_7743
   Acetyl-CoA + Pyruvate + H2O => H+ + (2R)-2-Hydroxy-2-methylbutanedioate + CoA  (cytosol)
   Genes: G-9230 or G-9235

680. _R_2_METHYLMALATE_DEHYDRATASE_RXN
   (2R)-2-Hydroxy-2-methylbutanedioate <=> Citraconate + H2O  (cytosol)
   Genes: G-9233 or G-9232 or G-10404 or G-10403

681. _RXN_7744
   Citraconate + H2O <=> D-erythro-3-Methylmalate  (cytosol)
   Genes: G-9233 or G-9232 or G-10404 or G-10403

682. _RXN_7745
   D-erythro-3-Methylmalate + NAD+ => 2-Oxobutanoate + CO2 + NADH  (cytosol)
   Genes: G-9234 or G-10405

683. _RXN_12235
   CPD-13163 + Acetyl-CoA <=> H+ + GDP-2,4-diacetamido-2,4,6-trideoxy-alpha-D-glucopyranose(2-) + CoA  (cytosol)
   Genes: G-12620

684. _RXN_12236
   GDP-2,4-diacetamido-2,4,6-trideoxy-alpha-D-glucopyranose(2-) + H2O => 2,4-diacetamido-2,4,6-trideoxy-alpha-D-mannopyranose + GDP + H+  (cytosol)
   Genes: G-12621

685. _RXN_12238
   2,4-diacetamido-2,4,6-trideoxy-alpha-D-mannopyranose + Phosphoenolpyruvate + H2O => (6S)-5-acetamido-6-[(1R,2R)-1-acetamido-2-hydroxypropyl]-3,5-dideoxy-alpha-L-threo-hex-2-ulopyranosonate + Phosphate  (cytosol)
   Genes: G-12622 or G-15417

686. _RXN_8807
   Succinate + Acetyl-CoA => Succinyl-CoA + Acetate  (cytosol)
   Genes: G-10131 or G-10253 or G-15976 or G-17807

687. _METHYLMALONYL_COA_MUT_RXN
   Succinyl-CoA <=> (R)-Methylmalonyl-CoA  (cytosol)
   Genes: G-9958 or G-9957 or G-10362 or G-10487 or G-10486 or G-15077 or G-15078 or HS07322 or EG11444

688. _METHYLMALONYL_COA_EPIM_RXN
   (R)-Methylmalonyl-CoA <=> (S)-Methylmalonyl-CoA  (cytosol)
   Genes: G-9956 or G-10485 or G-15072 or HS13124 or G-43891

689. _2131_RXN
   Pyruvate + (S)-Methylmalonyl-CoA => Oxaloacetate + Propanoyl-CoA  (cytosol)
   Genes: G-14763 or G-14762 or G-14761

690. _2_METHYLCITRATE_SYNTHASE_RXN
   Propanoyl-CoA + H2O + Oxaloacetate <=> (2S,3S)-2-hydroxybutane-1,2,3-tricarboxylic acid + CoA + H+  (cytosol)
   Genes: G-479 or G-10391 or G6198

691. _RXN_8979
   (2S,3S)-2-hydroxybutane-1,2,3-tricarboxylic acid <=> H2O + (2E)-but-2-ene-1,2,3-tricarboxylic acid  (cytosol)
   Genes: G-10386

692. _RXN_8977
   (2E)-but-2-ene-1,2,3-tricarboxylic acid => Cis-2-Methylaconitate  (cytosol)
   Genes: G-10387

693. _42199_RXN
   Cis-2-Methylaconitate + H2O <=> (2S,3R)-3-Hydroxybutane-1,2,3-tricarboxylate  (cytosol)
   Genes: G-10384 or G-10385 or EG12316

694. _METHYLISOCITRATE_LYASE_RXN
   (2S,3R)-3-Hydroxybutane-1,2,3-tricarboxylate <=> Succinate + Pyruvate  (cytosol)
   Genes: G-507 or G-10392 or G6196

695. _L_LACTATE_DEHYDROGENASE_RXN
   Pyruvate + NADH + H+ <=> L-Lactate + NAD+  (cytosol)
   Genes: G-214 or G-152 or G-6661 or G-9036 or G-9948 or G-9976

696. _PYRUVATE_CARBOXYLASE_RXN
   Pyruvate + Bicarbonate + ATP => H+ + Oxaloacetate + ADP + Phosphate  (cytosol)
   Genes: G-7701 or G-11109 or G-11110 or G-10390 or G-11108 or G-11107 or HS10697

697. _ACETOLACTSYN_RXN
   H+ + 2 Pyruvate => (S)-2-Acetolactate + CO2  (cytosol)
   Genes: G-6663 or G-9238 or G-9236 or G-11666 or G-34518 or G-34519 or EG10501 or G8221 or EG10502 or EG10494 or EG10499 or EG10500

698. _ACETOLACTREDUCTOISOM_RXN
   (S)-2-Acetolactate + NADPH + H+ => (R)-2,3-Dihydroxy-3-methylbutanoate + NADP+  (cytosol)
   Genes: G-34522 or EG10495

699. _DIHYDROXYISOVALDEHYDRAT_RXN
   (R)-2,3-Dihydroxy-3-methylbutanoate => 3-Methyl-2-oxobutanoate + H2O  (cytosol)
   Genes: G-9240 or G-34523 or EG10496

700. _RXN_7643
   3-Methyl-2-oxobutanoate + H+ => 2 methylpropanal + CO2  (cytosol)
   Genes: G-10082 or YGR087C or YLR134W or YLR044C

701. _RXN_7657
   H+ + 2 methylpropanal + NADH <=> Isobutyl alcohol + NAD+  (cytosol)
   Genes: YDL168W or YOL086C or YMR303C or YMR083W or YGL256W or YBR145W

702. _2_ISOPROPYLMALATESYN_RXN
   3-Methyl-2-oxobutanoate + Acetyl-CoA + H2O <=> H+ + 3-Carboxy-3-hydroxy-4-methylpentanoate + CoA  (cytosol)
   Genes: EG11226

703. _3_ISOPROPYLMALISOM_RXN
   3-Carboxy-3-hydroxy-4-methylpentanoate <=> 2-Isopropylmaleate + H2O  (cytosol)
   Genes: G-9233 or G-9232 or G-10404 or G-10403 or G-14983

704. _RXN_8991
   2-Isopropylmaleate + H2O <=> 3-Carboxy-2-hydroxy-4-methylpentanoate  (cytosol)
   Genes: G-9233 or G-9232 or G-10404 or G-10403

705. _3_ISOPROPYLMALDEHYDROG_RXN
   3-Carboxy-2-hydroxy-4-methylpentanoate + NAD+ <=> 3-Carboxy-4-methyl-2-oxopentanoate + NADH + H+  (cytosol)
   Genes: YCL018W or AT5G14200 or G-9234 or G-10405 or G-16018 or G6986 or EG11577

706. _RXN_7800
   H+ + 3-Carboxy-4-methyl-2-oxopentanoate => 4-Methyl-2-oxopentanoate + CO2  (cytosol)
   Genes: YCL018W or AT5G14200 or G-9234 or G-10405 or G-16018 or G6986 or EG11577

707. _ACETOLACTATE_DECARBOXYLASE_RXN
   H+ + (S)-2-Acetolactate => R Acetoin + CO2  (cytosol)
   Genes: G-6681 or G-6682 or G-15409

708. _VALINE_PYRUVATE_AMINOTRANSFER_RXN
   Pyruvate + L-Valine => L-Alanine + 3-Methyl-2-oxobutanoate  (cytosol)
   Genes: EG10107

709. _RXN_12735
   (4S)-4-hydroxy-2-ketohexanoate <=> Pyruvate + Propanal  (cytosol)
   Genes: G-14734 or G-14748 or G185E-7811

710. _RXN_13198
   Propanal + NADH + H+ => 1-Propanol + NAD+  (cytosol)
   Genes: STM2052 or G3O-32155

711. _RXN_12736
   Propanal + CoA + NAD+ => Propanoyl-CoA + NADH + H+  (cytosol)
   Genes: G-14733 or G-14749 or G185E-7812 or STM2051

712. _RXN0_268
   Propanoyl-CoA + Succinate <=> CH3-CH2-COO(-) + Succinyl-CoA  (cytosol)
   Genes: G-17807 or G7517

713. _PROPIONATE__COA_LIGASE_RXN
   CoA + CH3-CH2-COO(-) + ATP => Propanoyl-CoA + Diphosphate + AMP  (cytosol)
   Genes: G-478 or G-10393 or G6200 or EG11448 Closed in the default model.

714. _PTAALT_RXN
   Propanoyl-CoA + Phosphate <=> Propanoyl phosphate + CoA  (cytosol)
   Genes: STM2047 or EG20173

715. _PROPKIN_RXN
   ADP + Propanoyl phosphate => ATP + CH3-CH2-COO(-)  (cytosol)
   Genes: STM2057 or EG10027 or EG11172

716. _PROPIONYL_COA_CARBOXY_RXN
   ATP + Propanoyl-CoA + Bicarbonate => H+ + (S)-Methylmalonyl-CoA + Phosphate + ADP  (cytosol)
   Genes: G-6602 or G-6601 or G-10361 or G-10360 or G-10369 or G-10368 or G-10367 or G-10474 or G-10475 or G-10476 or G-12553 or G-15070 or G-15071 or HS03736 or HS10893

717. _SUCCCOASYN_RXN
   Succinate + CoA + ATP <=> Succinyl-CoA + ADP + Phosphate  (cytosol)
   Genes: G-10133 or G-10132 or G-10138 or G-10137 or HS08877 or HS06116 or G185E-5106 or G185E-5107 or G-18025 or G-18026 or EG10981 or EG10982

718. _5_AMINOLEVULINIC_ACID_SYNTHASE_RXN
   H+ + Glycine + Succinyl-CoA => CO2 + CoA + 5-Amino-4-oxopentanoate  (cytosol)
   Genes: G-9025 or G-10074 or HS08311 or HS00424 or G-34494

719. _RXN_10085
   Succinyl-CoA + 4-Methyl-3-oxoadipate => Succinate + 4-methyl-3-ketoadipyl-CoA  (cytosol)

720. _RXN_10086
   4-methyl-3-ketoadipyl-CoA + CoA => (2S)-methylsuccinyl-CoA + Acetyl-CoA  (cytosol)

721. _TDPFUCACTRANS_RXN
   UIVJXHWSIFBBCY-FQLHZTMTSA-M + Acetyl-CoA <=> H+ + YHXQWYBLXUELDA-HYPDDMKDSA-L + CoA  (cytosol)
   Genes: EG11455

722. _RXN0_6512
   3-oxo-5,6-dehydrosuberyl-CoA + CoA <=> (E)-3,4-dehydroadipoyl-CoA + Acetyl-CoA  (cytosol)
   Genes: G-12263 or HS00752 or YIL160C or G6718

723. _HOMOSERINE_O_ACETYLTRANSFERASE_RXN
   L-Homoserine + Acetyl-CoA <=> O Acetyl L homoserine + CoA  (cytosol)
   Genes: YNL277W or G-7084 or G-7144 or G-15490

724. _SERINE_O_ACETTRAN_RXN
   L-Serine + Acetyl-CoA <=> O-Acetyl-L-serine + CoA  (cytosol)
   Genes: AT3G13110 or AT1G55920 or AT5G56760 or G-16007 or EG10187

725. _BM_Intracellular_Metabolites
   1e-06 D-Ribose 5-phosphate + 1e-06 1,6-di-O-phosphono-beta-D-fructofuranose + 3e-06 Beta-D-Fructose 6-phosphate + 3e-06 Glyceraldehyde 3-phosphate + 1.5e-07 6-Phospho-D-gluconate + 3e-09 2-Dehydro-3-deoxy-D-gluconate 6-phosphate + 6e-06 3-Phospho-D-glycerate + 5e-06 Phosphoenolpyruvate + 1.5e-05 Pyruvate + 1e-07 Acetyl-CoA + 2e-06 Succinate + 4e-06 L-Malate + 1e-06 Fumarate + 1e-06 Citrate + 1e-06 (R)-Glycerate + 2.9e-05 Diphosphate => Intracellular_Metabolites  (cytosol)

726. _RXN_2425
   (E)-3,4-dehydroadipoyl-CoA + H2O <=> (3S)-3-Hydroxyadipyl-CoA  (cytosol)
   Genes: G-12264

727. _RXN0_2044
   (3S)-3-Hydroxyadipyl-CoA + NAD+ <=> H+ + 3-Oxoadipyl-CoA + NADH  (cytosol)
   Genes: G6716

728. _RXN_2424
   3'-phosphoadenosine 5'-{3-[(3R)-4-({3-[(2-{[(3Z)-5-carboxypent-3-enoyl]sulfanyl}ethyl)amino]-3-oxopropyl}amino)-3-hydroxy-2,2-dimethyl-4-oxobutyl] dihydrogen diphosphate} <=> (E)-3,4-dehydroadipoyl-CoA  (cytosol)

729. _2_METHYLCITRATE_DEHYDRATASE_RXN
   (2S,3S)-2-hydroxybutane-1,2,3-tricarboxylic acid => Cis-2-Methylaconitate + H2O  (cytosol)
   Genes: G-10383 or G6199

730. _CATECHOL_23_DIOXYGENASE_RXN
   Catechol + O2 => 2-Hydroxymuconate semialdehyde + H+  (cytosol)
   Genes: G-2481

731. _RXN_8527
   2-Hydroxymuconate semialdehyde + H2O + NAD+ => 2-Hydroxymuconate + NADH + 2 H+  (cytosol)
   Genes: G-2482 or G-11543

732. _RXN_8529
   2-Hydroxymuconate <=> (3E)-2-oxohex-3-enedioic acid  (cytosol)
   Genes: G-9772 or G-11544 or G-11245

733. _41177_RXN
   (3E)-2-oxohex-3-enedioic acid + H+ => (2Z)-2-hydroxypenta-2,4-dienoic acid + CO2  (cytosol)
   Genes: G-9773 or G-10165 or G-11252 or G-11545 or G-11246

734. _2_OXOPENT_4_ENOATE_HYDRATASE_RXN
   (2Z)-2-hydroxypenta-2,4-dienoic acid + H2O => (4S)-4-hydroxy-2-ketopentanoate  (cytosol)
   Genes: G-2483 or G-519 or G-8867 or G-11247 or G-15004 or M013

735. _3719_RXN
   2-Hydroxymuconate semialdehyde + H2O => (2Z)-2-hydroxypenta-2,4-dienoic acid + Formate + H+  (cytosol)
   Genes: G-9776

736. _FLAVONADPREDUCT_RXN
   NADP+ + Flavodoxin (reduced) - obsolete <=> Flavodoxin (oxidized) - obsolete + NADPH + H+  (cytosol)
   Genes: SYNPCC7942_0978 or EG10628

737. _PDXJ_RXN
   1-Amino-3-(phosphohydroxy)propan-2-one + 1-deoxy-D-xylulose 5-phosphate => H+ + Pyridoxine 5'-phosphate + Phosphate + 2 H2O  (cytosol)
   Genes: EG10693

738. _PNPOXI_RXN
   O2 + Pyridoxine 5'-phosphate => Hydrogen peroxide + Pyridoxal 5'-phosphate  (cytosol)
   Genes: G-15540 or YBR035C or HS03105 or EG11487

739. _H2PTEROATESYNTH_RXN
   6-hydroxymethyl-dihydropterin pyrophosphate + 4-Aminobenzoate => 4-{[(2-amino-4-oxo-3,4,7,8-tetrahydropteridin-6-yl)methyl]amino}benzoate + Diphosphate  (cytosol)
   Genes: G-6819 or G-34502 or EG50011

740. _GLUTAMINE__TRNA_LIGASE_RXN
   TRNA(Gln) + L-Glutamine + ATP <=> L-Glutaminyl-tRNA(Gln) + Diphosphate + AMP  (cytosol)
   Genes: G-10742 or EG10390

741. _RXN_19342
   cob(II)inamide + a <=> [corrinoid adenosyltranferase]-cob(II)inamide  (cytosol)
   Genes: G-10061 or G-11346

742. _RXN_19338
   2 [corrinoid adenosyltranferase]-cob(II)inamide + FADH2 <=> 2 [corrinoid adenosyltranferase]-cob(I)inamide + FAD + 2 H+  (cytosol)
   Genes: G-10061 or G-11346

743. _RXN_19343
   2 ATP + 2 [corrinoid adenosyltranferase]-cob(I)inamide => 2 5'-deoxy-5'-adenosylcobinamide + 2 a + 2 Inorganic triphosphate  (cytosol)
   Genes: G-10061 or G-11346

744. _OROPRIBTRANS_RXN
   5-Phospho-alpha-D-ribose 1-diphosphate + Orotate <=> Orotidine 5'-phosphate + Diphosphate  (cytosol)
   Genes: AT3G54470 or BSU15560 or YML106W or YMR271C or EG10808

745. _OROTPDECARB_RXN
   H+ + Orotidine 5'-phosphate => CO2 + UMP  (cytosol)
   Genes: AT3G54470 or BSU15550 or YEL021W or EG10809

746. _URACIL_PRIBOSYLTRANS_RXN
   5-Phospho-alpha-D-ribose 1-diphosphate + Uracil => Diphosphate + UMP  (cytosol)
   Genes: YHR128W or AT3G53900 or EG11332

747. _RXN_8124
   4-Hydroxybenzoate + 5-Phospho-alpha-D-ribose 1-diphosphate + H+ <=> (1S)-1,4-anhydro-1-(4-hydroxyphenyl)-5-O-phosphonato-D-ribitol + CO2 + Diphosphate  (cytosol)
   Genes: G-11117

748. _RXN_15741
   (1S)-1,4-anhydro-1-(4-hydroxyphenyl)-5-O-phosphonato-D-ribitol + 1-deoxy-1-(N6-lysino)-D-fructose + ATP <=> 4-(beta-D-ribofuranosyl)-N-succinylaminobenzene 5'-phosphate + ADP + Phosphate + 2 H+  (cytosol)
   Genes: G-34505

749. _RXN_15742
   4-(beta-D-ribofuranosyl)-N-succinylaminobenzene 5'-phosphate <=> (1S)-1-(4-aminophenyl)-1,4-anhydro-5-O-phosphonato-D-ribitol + Fumarate  (cytosol)
   Genes: G-34506

750. _RXN_15734
   (1S)-1-(4-aminophenyl)-1,4-anhydro-5-O-phosphonato-D-ribitol + CPD-16954 => CPD-16955 + Diphosphate  (cytosol)
   Genes: G-11141

751. _RXN_10010
   CPD-16955 + A(H2) <=> CPD-10767 + A  (cytosol)

752. _RXN_15555
   7,8-dihydromethanopterin + A(H2) <=> 5,6,7,8-tetrahydromethanopterin + A  (cytosol)
   Genes: G-27163

753. _RXN_2882
   Formaldehyde + 5,6,7,8-tetrahydromethanopterin => 1-{4-[(6S,6aR,7R)-3-amino-6,7-dimethyl-1-oxo-1,2,5,6,6a,7-hexahydroimidazo[1,5-f]pteridin-8(9H)-yl]phenyl}-1-deoxy-5-O-(5-O-{[(1S)-1,3-dicarboxypropoxy](hydroxy)phosphoryl}-alpha-D-ribofuranosyl)-D-ribitol + H2O  (cytosol)
   Genes: G-3041

754. _RXN_2883
   1-{4-[(6S,6aR,7R)-3-amino-6,7-dimethyl-1-oxo-1,2,5,6,6a,7-hexahydroimidazo[1,5-f]pteridin-8(9H)-yl]phenyl}-1-deoxy-5-O-(5-O-{[(1S)-1,3-dicarboxypropoxy](hydroxy)phosphoryl}-alpha-D-ribofuranosyl)-D-ribitol + NAD+ <=> 1-{4-[(6S,6aR,7R)-3-amino-6,7-dimethyl-1-oxo-1,2,5,6,6a,7-hexahydro-8H-imidazo[1,5-f]pteridin-10-ium-8-yl]phenyl}-1-deoxy-5-O-(5-O-{[(1S)-1,3-dicarboxypropoxy](hydroxy)phosphoryl}-alpha-D-ribofuranosyl)-D-ribitol + NADH  (cytosol)
   Genes: G-3001 or G-3082 or G-3105

755. _35427_RXN
   1-{4-[(6S,6aR,7R)-3-amino-6,7-dimethyl-1-oxo-1,2,5,6,6a,7-hexahydro-8H-imidazo[1,5-f]pteridin-10-ium-8-yl]phenyl}-1-deoxy-5-O-(5-O-{[(1S)-1,3-dicarboxypropoxy](hydroxy)phosphoryl}-alpha-D-ribofuranosyl)-D-ribitol + H2O <=> H+ + 5-Formyl-5,6,7,8-tetrahydromethanopterin  (cytosol)
   Genes: G-353 or G-3061

756. _RXN_2884
   5-Formyl-5,6,7,8-tetrahydromethanopterin + H2O => H+ + Formate + 5,6,7,8-tetrahydromethanopterin  (cytosol)
   Genes: G-3103 or G-3102 or G-3101 or G-3104

757. _RXN_10011
   CPD-10767 + H2O => CPD-10768 + Phosphate  (cytosol)

758. _RXN_10012
   CPD-10768 + 5-Phospho-alpha-D-ribose 1-diphosphate <=> CPD-10770 + Diphosphate  (cytosol)

759. _RXN_10013
   CPD-10770 + ATP <=> CPD-10771 + AMP  (cytosol)

760. _RXN_10014
   CPD-10771 + (S)-2-Hydroxyglutarate <=> 7,8-dihydromethanopterin + Diphosphate  (cytosol)

761. _RIBULP3EPIM_RXN
   D-Xylulose 5-phosphate <=> D-Ribulose 5-phosphate  (cytosol)
   Genes: G-394 or G-164 or G-7583 or M004

762. _DARAB5PISOM_RXN
   D-Ribulose 5-phosphate <=> D-Arabinose 5-phosphate  (cytosol)
   Genes: AT3G54690 or EG10973 or G7662

763. _RXN_16804
   D-Arabinose 5-phosphate <=> 5-O-phosphonato-D-arabinofuranose  (cytosol)

764. _R10_RXN
   D-Ribulose 5-phosphate + Formaldehyde => CPD-26  (cytosol)
   Genes: G-3184 or G-3185 or G-3201 or G-44608

765. _R12_RXN
   CPD-26 <=> Beta-D-Fructose 6-phosphate  (cytosol)
   Genes: G-3202 or G-3203 or G-44608

766. _PGLUCISOM_RXN
   D-Glucose 6-phosphate <=> Beta-D-Fructose 6-phosphate  (cytosol)
   Genes: G-1641 or AT4G24620 or G-9931 or G-9935 or HS02693 or G-196 or G-14846 or YBR196C or G-9170 or G-12037 or G-3205 or G185E-5101 or G-58750 or EG10702

767. _6PFRUCTPHOS_RXN
   ATP + Beta-D-Fructose 6-phosphate => H+ + ADP + 1,6-di-O-phosphono-beta-D-fructofuranose  (cytosol)
   Genes: G-15965 or G-197 or G-9934 or HS06881 or HS07832 or HS00894 or G-17785 or YMR205C or YGR240C or EG10699 or EG10700

768. _F16BDEPHOS_RXN
   1,6-di-O-phosphono-beta-D-fructofuranose + H2O => Beta-D-Fructose 6-phosphate + Phosphate  (cytosol)
   Genes: G-405 or G-11888 or AT1G43670 or AT3G54050-WS or HS09189 or HS05462 or EG10727 or EG11239 or EG11245 or EG11517 or EG10283

769. _2TRANSKETO_RXN
   Beta-D-Fructose 6-phosphate + Glyceraldehyde 3-phosphate <=> D-Erythrose 4-phosphate + D-Xylulose 5-phosphate  (cytosol)
   Genes: G-404 or G-165 or EG12100 or EG11427

770. _TRANSALDOL_RXN
   Sedoheptulose 7-phosphate + Glyceraldehyde 3-phosphate <=> Beta-D-Fructose 6-phosphate + D-Erythrose 4-phosphate  (cytosol)
   Genes: EG11556

771. _ERYTH4PDEHYDROG_RXN
   D-Erythrose 4-phosphate + NAD+ + H2O => 4-Phospho-D-erythronate + NADH + 2 H+  (cytosol)
   Genes: EG10368

772. _ERYTHRON4PDEHYDROG_RXN
   4-Phospho-D-erythronate + NAD+ <=> H+ + 2-Oxo-3-hydroxy-4-phosphobutanoate + NADH  (cytosol)
   Genes: G0-9461

773. _DAHPSYN_RXN
   Phosphoenolpyruvate + D-Erythrose 4-phosphate + H2O => 2-Dehydro-3-deoxy-D-arabino-heptonate 7-phosphate + Phosphate  (cytosol)
   Genes: G-279 or EG10078 or EG10080 or EG10079

774. _3_DEHYDROQUINATE_SYNTHASE_RXN
   2-Dehydro-3-deoxy-D-arabino-heptonate 7-phosphate => 3-Dehydroquinate + Phosphate  (cytosol)
   Genes: EG10074 or YDR127W or G-280

775. _3_DEHYDROQUINATE_DEHYDRATASE_RXN
   3-Dehydroquinate <=> H2O + 3-Dehydroshikimate  (cytosol)
   Genes: G-281 or G-32 or G-11731 or G-11160 or YDR127W or G-11730 or G-11738 or AT3G06350 or EG10076

776. _SHIKIMATE_5_DEHYDROGENASE_RXN
   H+ + 3-Dehydroshikimate + NADPH => Shikimate + NADP+  (cytosol)
   Genes: G-282 or YDR127W or AT3G06350 or G-34510 or EG10077

777. _SHIKIMATE_KINASE_RXN
   Shikimate + ATP => H+ + Shikimate 5-phosphate + ADP  (cytosol)
   Genes: G-283 or YDR127W or AT2G21940 or AT4G39540 or G-34509 or EG10081 or EG10082

778. _RXN_8771
   Reduced FMN + O2 <=> 5,6-Dimethylbenzimidazole + D-Erythrose 4-phosphate + 2,4,5,6-pyrimidinetetrol  (cytosol)
   Genes: G-10023

779. _FRUCTOSE_6_PHOSPHATE_PHOSPHOKETOLASE_RXN
   Phosphate + Beta-D-Fructose 6-phosphate => H2O + D-Erythrose 4-phosphate + Acetyl phosphate  (cytosol)
   Genes: G-9716 or G-9717 or G-9941

780. _MANNPISOM_RXN
   Beta-D-Fructose 6-phosphate <=> D-mannopyranose 6-phosphate  (cytosol)
   Genes: G-10181 or G-10182 or G-58750 or EG10566

781. _PHOSMANMUT_RXN
   D-mannopyranose 6-phosphate <=> 1-O-phosphono-alpha-D-mannopyranose  (cytosol)
   Genes: G-151 or G-10180 or AT2G45790 or G-43921 or EG10162

782. _27713_RXN
   H+ + 1-O-phosphono-alpha-D-mannopyranose + GTP <=> GDP-D-mannose + Diphosphate  (cytosol)
   Genes: AT2G39770 or G-10182 or G-10184 or G-10181 or EG10161

783. _GDPMANDEHYDRA_RXN
   GDP-D-mannose => GDP-4-dehydro-6-deoxy-D-mannose + H2O  (cytosol)
   Genes: AT3G51160 or G-9848 or G-9852 or G-10340 or G-10345 or G-43700 or EG11787

784. _GDP_6_DEOXY_D_TALOSE_4_DEHYDROGENASE_RXN
   GDP-4-dehydro-6-deoxy-D-mannose + NADH + H+ <=> GDP-6-deoxy-D-talose + NAD+  (cytosol)
   Genes: G-10341

785. _GDP_4_DEHYDRO_D_RHAMNOSE_REDUCTASE_RXN
   GDP-4-dehydro-6-deoxy-D-mannose + NADH + H+ <=> GDP-6-deoxy-D-mannose + NAD+  (cytosol)
   Genes: G-9851 or G-9853

786. _FCLEPIM_RXN
   GDP-4-dehydro-6-deoxy-D-mannose <=> GDP-4-dehydro-beta-L-fucose  (cytosol)
   Genes: AT1G73250 or EG11788

787. _FCLREDUCT_RXN
   GDP-4-dehydro-beta-L-fucose + NADPH + H+ <=> GDP-beta-L-fucose + NADP+  (cytosol)
   Genes: AT1G73250 or EG11788

788. _BM_Carbohydrates
   2e-06 GDP-D-mannose + 0.000448 Glycogen + 2.6e-05 Sucrose => Carbohydrates  (cytosol)

789. _MANNKIN_RXN
   D-Mannose + ATP <=> D-mannopyranose 6-phosphate + ADP + H+  (cytosol)
   Genes: G-9868 or EG11288

790. _SUCROSE_PHOSPHATE_SYNTHASE_RXN
   UDPglucose + Beta-D-Fructose 6-phosphate => 6-O-Phosphonosucrose + UDP + H+  (cytosol)
   Genes: G-17675 or G-17674 or G-17673

791. _SUCROSE_PHOSPHATASE_RXN
   6-O-Phosphonosucrose + H2O => Sucrose + Phosphate  (cytosol)
   Genes: G-17676 or G-17673

792. _SUCROSE_PHOSPHORYLASE_RXN
   Sucrose + Phosphate => Beta-D-fructose + 1-O-phosphono-alpha-D-glucopyranose  (cytosol)
   Genes: G-9706 or G-9707

793. _FRUCTOKINASE_RXN
   Beta-D-fructose + ATP => H+ + Beta-D-Fructose 6-phosphate + ADP  (cytosol)
   Genes: G-9681 or G-9695 or G-9704 or AT4G29130 or G-9868 or G-9932 or EG11288

794. _SORBDEG_PWY
   D-Sorbitol 6-phosphate + NAD+ <=> Beta-D-Fructose 6-phosphate + NADH + H+  (cytosol)
   Genes: G-134 or G-9972 or EG10971

795. _PHOSPHOGLUCMUT_RXN
   1-O-phosphono-alpha-D-glucopyranose <=> D-Glucose 6-phosphate  (cytosol)
   Genes: EG12144 or G185E-7330 or G-43921 or G-12038 or YKL127W or YMR105C or AT5G51820 or HS09924 or HS01335 or G-4642 or G-4541 or G-1241 or G-80688

796. _GLU6PDEHYDROG_RXN
   D-Glucose 6-phosphate + NADP+ => 6-phospho-D-glucono-1,5-lactone + NADPH + H+  (cytosol)
   Genes: G-9944 or YNL241C or HS08467 or G-3206 or EG11221

797. _6PGLUCONOLACT_RXN
   6-phospho-D-glucono-1,5-lactone + H2O => H+ + 6-Phospho-D-gluconate  (cytosol)
   Genes: AT5G24400 or HS05370 or HS00614 or G6397

798. _RXN_3341
   6-Phospho-D-gluconate + NAD+ => D-Ribulose 5-phosphate + CO2 + NADH  (cytosol)
   Genes: G-3221 or G-9942